262727.7 (emmamglass/PATHGENN): Citrate cycle (TCA cycle)
Organism: Haemophilus influenzae R2846
7 reactions and 14 genes.
The model file names no subsystems; reactions are grouped by the subsystem or pathway that their identifiers have in BiGG, VMH, KEGG or MetaCyc, so a group may be only a fragment of its pathway.
The model names genes by KEGG entries, such as hie:R2846_1134. These are probably homologs, not this organism's own genes.

1. Malate Dehydrogenase (Nad) (rxn34245_c), EC 1.1.1.299, 1.1.1.37
   L-Malate + NAD ⇌ NADH + Oxaloacetate + H+  (cytosol)
   Genes: hie:R2846_1134

2. Complex_II (rxn30643_c), EC 1.3.5.1
   Succinate + Q ⇌ QH2 + Fumarate  (cytosol)
   Genes: hit:NTHI0998 or hiu:HIB_09680 or hie:R2846_1493 or lhk:LHK_02418 or caba:SBC2_75270 or hie:R2846_1494 or hpr:PARA_05120

3. Fumarate Hydratase (rxn33856_c), EC 4.2.1.2
   L-Malate ⇌ H2O + Fumarate  (cytosol)
   Genes: hie:R2846_0881

4. Succinate Thiokinase (rxn28991_c), EC 6.2.1.5
   ATP + CoA + Succinate ⇌ Succinyl-CoA + ADP + Phosphate  (cytosol)
   Genes: hie:R2846_1148 or hia:H733_1258 or hiu:HIB_13550

5. 2-oxoacid dehydrogenase family protein (rxn31235_c), EC 2.3.1.61
   Dihydrolipoamide-E + Succinyl-CoA ⇌ S-Succinyldihydrolipoamide-E + CoA  (cytosol)
   Genes: hit:NTHI1963

6. 2-oxoglutarate dehydrogenase E1 component, putative / oxoglutarate decarboxylase, putative / alpha-ketoglutaric dehydrogenase, putative (rxn31243_c), EC 1.2.4.2
   Enzyme N6-(lipoyl)lysine + 3-Carboxy-1-hydroxypropyl-ThPP ⇌ TPP + S-Succinyldihydrolipoamide-E  (cytosol)
   Genes: hie:R2846_0731

7. 2-Oxoglutarate Dehydrogenase E1 Component, Putative / Oxoglutarate Decarboxylase, Putative / Alpha-Ketoglutaric Dehydrogenase, Putative (rxn31217_c), EC 1.2.4.2
   2-Oxoglutarate + TPP + H+ → 3-Carboxy-1-hydroxypropyl-ThPP + CO2  (cytosol)
   Genes: hie:R2846_0731